Nitrogen metabolism in Halobacteriovorax marinus SJ
Subsystem of KBase model GCF_000210915.2, a genome-scale metabolic model of Halobacteriovorax marinus SJ. It holds 4 reactions and 2 genes.
The model file names no subsystems; reactions are grouped by the subsystem or pathway that their identifiers have in BiGG, VMH, KEGG or MetaCyc, so a group may be only a fragment of its pathway.

1. carbonate hydro-lyase (carbon-dioxide-forming), EC 4.2.1.1
   H+ + H2CO3 <-> H2O + CO2  (cytosol)
   Genes: BMS_RS04425

2. nitric oxide, NAD(P)H2:oxygen oxidoreductase, EC 1.14.12.17
   NADH + 2 O2 + 2 NO <-> NAD + H+ + 2 Nitrate  (cytosol)
   Genes: BMS_RS11800

3. nitric oxide, NADPH2:oxygen oxidoreductase, EC 1.14.12.17
   NADPH + 2 O2 + 2 NO <-> NADP + H+ + 2 Nitrate  (cytosol)
   Genes: BMS_RS11800

4. Ammonia:ferredoxin oxidoreductase, EC 1.7.7.1
   2 H2O + NH3 + 6 Oxidizedferredoxin -> 8 H+ + Nitrite + 6 Reducedferredoxin  (cytosol)

Genes: BMS_RS04425, BMS_RS11800